One subsystem of Generated by homology with MetaCyc database (JunGeng/Microbiota-D3), a genome-scale metabolic model of Streptococcus salivarius: 3 reactions and 3 genes.

- acetate + ATP <-> acetyl phosphate + ADP in the system. acetate kinase (EC 2.7.2.1), encoded by WP_002885831.1.
- acetyl-CoA + phosphate <-> acetyl phosphate + CoA in the system. phosphate acetyltransferase;phosphotransacetylase (EC 2.3.1.8), encoded by WP_038676516.1.
- acetyl-CoA + formate <-> CoA + pyruvate in the system. pyruvate formate-lyase;pyruvate formate lyase (EC 2.3.1.54), encoded by WP_002891716.1.

Genes: WP_002885831.1, WP_002891716.1, WP_038676516.1

Subsystem: pyruvate fermentation to acetate IV